Lreu_LTH5448 (Lactobacillus_reuteri_MM41A_GEM): Reactions with no subsystem
Organism: Limosilactobacillus reuteri
91 reactions and 111 genes.

1. Aryl alcohol dehydrogenase
   H+ + Nicotinamide adenine dinucleotide - reduced + Phenylacetaldehyde <=> Nicotinamide adenine dinucleotide + Phenylethyl alcohol  (cytosol)
   Genes: HN00_RS07320 or HN00_RS03655

2. Acyl carrier protein synthase
   Apoprotein + Coenzyme A => Acyl carrier protein + H+ + Adenosine 3',5'-bisphosphate  (cytosol)
   Genes: ((LLMG_RS08960_missing and HN00_RS00325) or ((HN00_RS05930 and HN00_RS00325) or (lp_1672_missing and HN00_RS00325))) or (HN00_RS00325 or HN00_RS04770)

3. acylphosphatase
   Acetyl phosphate + H2O => Acetate + H+ + Phosphate  (cytosol)
   Genes: HN00_RS06270

4. Acetyl diaminopimelate deacetylase
   H2O + H+ + N6 Acetyl LL 2 6 diaminoheptanedioate => LL-2,6-Diaminoheptanedioate + Acetate  (cytosol)
   Genes: HN00_RS09425

5. Arginine deiminase
   L-Arginine + H2O => L-Citrulline + H+ + Ammonia  (cytosol)
   Genes: HN00_RS01530

6. Cyclopropane fatty acid synthase n180
   S-Adenosyl-L-methionine + Cis Octadec 2 enoyl acyl carrier protein => S-Adenosyl-L-homocysteine + Cyclopropanoyl octadecanoyl acyl carrier protein + H+  (cytosol)
   Genes: HN00_RS04200 or lp_1696_missing

7. 1 Acyl glycerol 3 phosphate acyltransferase lactis specific specific
   0.03 Cis Hexadec 2 enoyl acyl carrier protein + 0.005 Cis Tetradec 2 enoyl acyl carrier protein + 0.01 1 Acyl sn glycerol 3 phosphate lactis specific + 0.13 Cyclopropanoyl octadecanoyl acyl carrier protein + 0.295 Hexadecanoyl acyl carrier protein + 0.01 Octadecanoyl acyl carrier protein + 0.44 Cis Octadec 2 enoyl acyl carrier protein + 0.09 Tetradecanoyl acyl carrier protein => Acyl carrier protein + 0.01 Phosphatidic acid Lactis specific  (cytosol)
   Genes: HN00_RS09095

8. CDP Diacylglycerol synthetase Lactis specific
   CTP + H+ + 0.01 Phosphatidic acid Lactis specific <=> 0.01 CDPdiacylglycerol lactis specific + Diphosphate  (cytosol)
   Genes: HN00_RS09055

9. Phosphatidylglycerol synthase lactis specific
   0.01 CDPdiacylglycerol lactis specific + Glycerol 3-phosphate <=> CMP + H+ + 0.01 Phosphatidylglycerophosphate lactis specific  (cytosol)
   Genes: HN00_RS03185

10. Phosphatidylglycerol phosphate phosphatase (LRE specific)
   H2O + Phosphatidylglycerophosphate lactis specific => Phospatidylglycerol Lactis specific + Phosphate  (cytosol)
   Genes: HN00_RS02835

11. Biomass equation LLA specific
   0.0064 capsular polysaccharide linkage unit LRE specific [default] + 0.00074 DNA composition lactis specific [cytosol] + 0.00015 Lipoteichoic acid n16 with 0 38 ala and 062 gal [cytosol] + 0.119 Peptidoglycan [cytosol] + 0.004201 Protein for biomass lactis specific v3 [cytosol] + 0.00329 RNA biosynthesis lactis [cytosol] + 39.4 ATP [cytosol] + 0.000138 Cardiolipin lactis specific [cytosol] + 0.0002 Coenzyme A [cytosol] + 9.6e-05 Diglucosyl 1 2 diacylglycerol [cytosol] + 39.4 H2O [cytosol] + 1.3e-05 1 lysyl phosphatidyl glycerol LRE specific [default] + 1.3e-05 Monoglucosyl 1 2 diacylglycerol [cytosol] + 0.002 Nicotinamide adenine dinucleotide [cytosol] + 6.1e-05 Phospatidylglycerol Lactis specific [cytosol] + 1e-05 5,6,7,8-Tetrahydrofolate [cytosol] + 1e-05 Thiamine diphosphate [cytosol] + 0.0002 Undecaprenyl diphosphate [cytosol] => 39.4 ADP [cytosol] + 39.4 H+ [cytosol] + 39.4 Phosphate [cytosol]

12. Biomass equation LLA specific
   0.0064 capsular polysaccharide linkage unit LRE specific [default] + 0.00074 DNA composition lactis specific [cytosol] + 0.00015 Lipoteichoic acid n16 with 0 38 ala and 062 gal [cytosol] + 0.119 Peptidoglycan [cytosol] + 0.004201 Protein for biomass lactis specific v3 [cytosol] + 0.00329 RNA biosynthesis lactis [cytosol] + 0.000138 Cardiolipin lactis specific [cytosol] + 0.0002 Coenzyme A [cytosol] + 9.6e-05 Diglucosyl 1 2 diacylglycerol [cytosol] + H2O [cytosol] + 1.3e-05 1 lysyl phosphatidyl glycerol LRE specific [default] + 1.3e-05 Monoglucosyl 1 2 diacylglycerol [cytosol] + 0.002 Nicotinamide adenine dinucleotide [cytosol] + 6.1e-05 Phospatidylglycerol Lactis specific [cytosol] + 1e-05 5,6,7,8-Tetrahydrofolate [cytosol] + 1e-05 Thiamine diphosphate [cytosol] + 0.0002 Undecaprenyl diphosphate [cytosol] => Closed in the default model.

13. Cardiolipin Synthase lactis specific
   0.02 Phospatidylglycerol Lactis specific <=> 0.01 Cardiolipin lactis specific + Glycerol  (cytosol)
   Genes: HN00_RS02015

14. Lipoteichoic acid synthase LPL specific
   0.01 Diglucosyl 1 2 diacylglycerol + 0.16 Phospatidylglycerol Lactis specific => 0.16 1 2 diacylglycerol lactis specific + 0.01 Lipoteichoic acid n16 Lactis specific  (cytosol)

15. 1 2 diacylglycerol 3 glucosyltransferase Lactis specific
   0.01 1 2 diacylglycerol lactis specific + 2 UDPglucose => 0.01 Diglucosyl 1 2 diacylglycerol + 2 H+ + 2 UDP  (cytosol)
   Genes: LLMG_RS12135_missing and HN00_RS01875

16. Diacylglycerol kinase Lactis specific
   0.01 1 2 diacylglycerol lactis specific + ATP => ADP + H+ + 0.01 Phosphatidic acid Lactis specific  (cytosol)
   Genes: HN00_RS08850

17. Phosphatidic acid phosphatase
   H2O + 0.01 Phosphatidic acid Lactis specific => 0.01 1 2 diacylglycerol lactis specific + Phosphate  (cytosol)

18. UDP glucosyltransferase monoacylglycerol
   0.01 1 2 diacylglycerol lactis specific + UDPglucose => H+ + 0.01 Monoglucosyl 1 2 diacylglycerol + UDP  (cytosol)
   Genes: HN00_RS03760

19. UDP glucosyltransferase diacylglycerol
   0.01 Monoglucosyl 1 2 diacylglycerol + UDPglucose => 0.01 Diglucosyl 1 2 diacylglycerol + H+ + UDP  (cytosol)
   Genes: HN00_RS03760

20. D Alanine lipoteichoic acid ligase
   0.01 Lipoteichoic acid n16 Lactis specific + 6 D-Alanine + 6 ATP => 0.01 Lipoteichoic acid n16 with 038 ala substitutions + 6 ADP + 6 Phosphate  (cytosol)
   Genes: (LLMG_RS06170_missing and HN00_RS00315 and HN00_RS00310 and HN00_RS00300) or ((HN00_RS00315 and HN00_RS00310 and lp_2017_missing and HN00_RS00300) or (HN00_RS00315 and HN00_RS00310 and lp_1406_missing and HN00_RS00300))

21. Galactose lipoteichoic acid ligase
   0.01 Lipoteichoic acid n16 with 038 ala substitutions + 9.8 UDPgalactose => 0.01 Lipoteichoic acid n16 with 0 38 ala and 062 gal + 9.8 H+ + 9.8 UDP  (cytosol)

22. Glycerol 3 phosphate acyltransferase Lactis specific
   0.03 Cis Hexadec 2 enoyl acyl carrier protein + 0.005 Cis Tetradec 2 enoyl acyl carrier protein + 0.13 Cyclopropanoyl octadecanoyl acyl carrier protein + Glycerol 3-phosphate + 0.295 Hexadecanoyl acyl carrier protein + 0.01 Octadecanoyl acyl carrier protein + 0.44 Cis Octadec 2 enoyl acyl carrier protein + 0.09 Tetradecanoyl acyl carrier protein => Acyl carrier protein + 0.01 1 Acyl sn glycerol 3 phosphate lactis specific  (cytosol)

23. CPS synthase complex LPL specific
   dTDP 6 deoxy L mannose [default] + 5 H2O [cytosol] + 2 UDPglucose [cytosol] + 2 UDPgalactose [cytosol] <=> capsular polysaccharide linkage unit LRE specific [default] + DTDP [cytosol] + 6 H+ [cytosol] + 3 UDP [cytosol] + UMP [cytosol]
   Genes: (lp_1177_missing and lp_1178_missing and lp_1179_missing and HN00_RS00075 and lp_1181_missing and lp_1182_missing and lp_1183_missing and lp_1184_missing and lp_1185_missing) or (HN00_RS05295 and HN00_RS05290 and HN00_RS05045 and lp_1201_missing and lp_1202_missing and lp_1203_missing and lp_1204_missing and lp_1205_missing and HN00_RS05240) or (lp_1215_missing and lp_1216_missing and lp_1220_missing and lp_1221_missing and lp_1222_missing and lp_1224_missing and lp_1225_missing and lp_1226_missing and lp_1227_missing) or (lp_2099_missing and lp_2100_missing and lp_2101_missing and lp_2102_missing and lp_2103_missing and lp_2104_missing and lp_2106_missing and lp_2107_missing and lp_2108_missing)

24. CPS synthase complex LPL specific
   2 dTDP 6 deoxy L mannose [default] + 4 H2O [cytosol] + UDPglucose [cytosol] + UDPgalactose [cytosol] <=> capsular polysaccharide linkage unit LRE specific [default] + 2 DTDP [cytosol] + 5 H+ [cytosol] + UDP [cytosol] + UMP [cytosol]
   Genes: (lp_1177_missing and lp_1178_missing and lp_1179_missing and HN00_RS00075 and lp_1181_missing and lp_1182_missing and lp_1183_missing and lp_1184_missing and lp_1185_missing) or (HN00_RS05295 and HN00_RS05290 and HN00_RS05045 and lp_1201_missing and lp_1202_missing and lp_1203_missing and lp_1204_missing and lp_1205_missing and HN00_RS05240) or (lp_1215_missing and lp_1216_missing and lp_1220_missing and lp_1221_missing and lp_1222_missing and lp_1224_missing and lp_1225_missing and lp_1226_missing and lp_1227_missing) or (lp_2099_missing and lp_2100_missing and lp_2101_missing and lp_2102_missing and lp_2103_missing and lp_2104_missing and lp_2106_missing and lp_2107_missing and lp_2108_missing)

25. cystathionine gamma/beta-lyase
   H2O + L-Homocysteine => 2-Oxobutanoate + Hydrogen sulfide + Ammonium  (cytosol)
   Genes: HN00_RS00715

26. DCMP deaminase
   DCMP + H2O => DUMP + Ammonia  (cytosol)
   Genes: HN00_RS09290

27. 1 4 dihydroxy 2 naphthoate octaprenyltransferase
   1,4-Dihydroxy-2-naphthoate + Nicotinamide adenine dinucleotide + All-trans-Octaprenyl diphosphate => 2-Demethylmenaquinone 8 + CO2 + Nicotinamide adenine dinucleotide - reduced + Diphosphate  (cytosol)
   Genes: HN00_RS05655

28. DNA synthesis LLA specific
   1.37 ATP + 0.32 DATP + 0.18 DCTP + 0.18 DGTP + 0.32 DTTP + 1.37 H2O => 0.01 DNA composition lactis specific + 1.37 ADP + 1.37 H+ + 1.37 Phosphate + Diphosphate  (cytosol)

29. dihydrouracil dehydrogenase (NADP)
   5,6-dihydrouracil + Nicotinamide adenine dinucleotide phosphate <=> H+ + Nicotinamide adenine dinucleotide phosphate - reduced + Uracil  (cytosol)
   Genes: HN00_RS06710 or HN00_RS06705

30. Fumarate reductase NADH
   Fumarate + H+ + Nicotinamide adenine dinucleotide - reduced <=> Nicotinamide adenine dinucleotide + Succinate  (cytosol)
   Genes: HN00_RS08220

31. Aldose 1 epimerase
   D-Galactose <=> Alpha D galactose  (cytosol)
   Genes: lp_1731_missing or HN00_RS04185 or lp_0826_missing

32. Galactokinase
   Alpha D galactose + ATP => ADP + Alpha-D-Galactose 1-phosphate + H+  (cytosol)
   Genes: HN00_RS02100

33. glutamyl tRNA Gln L glutamine amido ligase ADP forming
   ATP + L-Glutamine + L-Glutamyl-tRNA(Glu) + H2O <=> ADP + L-Glutaminyl-tRNA(Gln) + L-Glutamate + H+ + Phosphate  (cytosol)
   Genes: HN00_RS07050 and HN00_RS07045 and HN00_RS07055

34. Protein synthesis LLA for lactis v1
   0.086 L-Alanyl-tRNA(Ala) + 0.041 L-Arginyl-tRNA(Arg) + 0.059 L-Asparaginyl-tRNA(Asn) + 0.031 L-Aspartyl-tRNA(Asp) + 0.306 ATP + 0.034 L-Cysteinyl-tRNA(Cys) + 0.064 L-Glutaminyl-tRNA(Gln) + 0.036 L-Glutamyl-tRNA(Glu) + 0.092 Glycyl-tRNA(Gly) + 2 GTP + 2.306 H2O + 0.015 L-Histidyl-tRNA(His) + 0.061 L-Isoleucyl-tRNA(Ile) + 0.087 L-Leucyl-tRNA(Leu) + 0.072 L-Lysine-tRNA (Lys) + 0.025 L-Methionyl-tRNA (Met) + 0.038 L-Phenylalanyl-tRNA(Phe) + 0.035 L-Prolyl-tRNA(Pro) + 0.051 L-Seryl-tRNA(Ser) + 0.056 L-Threonyl-tRNA(Thr) + 0.017 L-Tryptophanyl-tRNA(Trp) + 0.027 L-Tyrosyl-tRNA(Tyr) + 0.072 L-Valyl-tRNA(Val) => 0.001 Protein for biomass Lactis specific v1 + 0.306 ADP + 2 GDP + 2.306 H+ + 2.306 Phosphate + 0.086 TRNA(Ala) + 0.041 TRNA(Arg) + 0.059 TRNA Asn C10H17O10PR2 + 0.031 TRNA(Asp) + 0.034 TRNA(Cys) + 0.064 TRNA(Gln) + 0.036 TRNA (Glu) + 0.092 TRNA(Gly) + 0.015 TRNA(His) + 0.061 TRNA(Ile) + 0.087 TRNA(Leu) + 0.072 TRNA(Lys) + 0.025 TRNA(Met) + 0.038 TRNA(Phe) + 0.035 TRNA(Pro) + 0.051 TRNA(Ser) + 0.056 TRNA(Thr) + 0.017 TRNA(Trp) + 0.027 TRNA(Tyr) + 0.072 TRNA(Val)  (cytosol) Closed in the default model.

35. Glutamyl tRNAgln synthetase
   ATP + L-Glutamate + TRNA(Gln) => AMP + Glutamine tRNA charged with glutamate + H+ + Diphosphate  (cytosol)
   Genes: HN00_RS06165

36. Glutaminyl tRNA synthetase
   ATP + Glutamine tRNA charged with glutamate + Ammonium => AMP + L-Glutaminyl-tRNA(Gln) + H+ + Diphosphate  (cytosol)
   Genes: HN00_RS07045 and HN00_RS07050 and LLMG_RS00930_missing

37. Protein synthesis LLA for lactis v3
   0.087 L-Alanyl-tRNA(Ala) + 0.042 L-Arginyl-tRNA(Arg) + 0.047 L-Asparaginyl-tRNA(Asn) + 0.047 L-Aspartyl-tRNA(Asp) + 0.306 ATP + 0.049 L-Cysteinyl-tRNA(Cys) + 0.055 L-Glutaminyl-tRNA(Gln) + 0.055 L-Glutamyl-tRNA(Glu) + 0.059 Glycyl-tRNA(Gly) + 2 GTP + 2.307 H2O + 0.018 L-Histidyl-tRNA(His) + 0.058 L-Isoleucyl-tRNA(Ile) + 0.088 L-Leucyl-tRNA(Leu) + 0.056 L-Lysine-tRNA (Lys) + 0.02 L-Methionyl-tRNA (Met) + 0.04 L-Phenylalanyl-tRNA(Phe) + 0.043 L-Prolyl-tRNA(Pro) + 0.059 L-Seryl-tRNA(Ser) + 0.066 L-Threonyl-tRNA(Thr) + 0.008 L-Tryptophanyl-tRNA(Trp) + 0.03 L-Tyrosyl-tRNA(Tyr) + 0.073 L-Valyl-tRNA(Val) => 0.001 Protein for biomass lactis specific v3 + 0.306 ADP + 2 GDP + 2.306 H+ + 2.306 Phosphate + 0.087 TRNA(Ala) + 0.042 TRNA(Arg) + 0.047 TRNA Asn C10H17O10PR2 + 0.047 TRNA(Asp) + 0.049 TRNA(Cys) + 0.055 TRNA(Gln) + 0.055 TRNA (Glu) + 0.059 TRNA(Gly) + 0.018 TRNA(His) + 0.058 TRNA(Ile) + 0.088 TRNA(Leu) + 0.056 TRNA(Lys) + 0.02 TRNA(Met) + 0.04 TRNA(Phe) + 0.043 TRNA(Pro) + 0.059 TRNA(Ser) + 0.066 TRNA(Thr) + 0.008 TRNA(Trp) + 0.03 TRNA(Tyr) + 0.073 TRNA(Val)  (cytosol)

38. 3R 3 Hydroxybutanoyl acyl carrier proteinNADP oxidoreductase
   Acetoacetyl acyl carrier protein + H+ + Nicotinamide adenine dinucleotide phosphate - reduced => 3R 3 Hydroxybutanoyl acyl carrier protein + Nicotinamide adenine dinucleotide phosphate  (cytosol)
   Genes: HN00_RS02890 or HN00_RS04760

39. 3R 3 Hydroxybutanoyl acyl carrier protein hydro lyase
   3R 3 Hydroxybutanoyl acyl carrier protein => But 2 enoyl acyl carrier protein + H2O  (cytosol)
   Genes: ((HN00_RS04785 or LLMG_RS08935_missing) or (lp_1677_missing or HN00_RS04785)) or (HN00_RS08465 or HN00_RS04785 or HN00_RS04745)

40. Malolactic enzyme
   H+ + L-Malate => CO2 + L-Lactate  (cytosol)
   Genes: HN00_RS08230

41. Butyryl acyl carrier proteinmalonyl acyl carrier proteinC acyltransferase decarboxylating
   Butyryl acyl carrier protein + H+ + Malonyl acyl carrier protein => 3 Oxohexanoyl acyl carrier protein + Acyl carrier protein + CO2  (cytosol)
   Genes: HN00_RS04755

42. 3R 3 Hydroxyhexanoyl acyl carrier proteinNADP oxidoreductase
   3 Oxohexanoyl acyl carrier protein + H+ + Nicotinamide adenine dinucleotide phosphate - reduced => 3 Hydroxyhexanoyl acp + Nicotinamide adenine dinucleotide phosphate  (cytosol)
   Genes: HN00_RS02890 or HN00_RS04760

43. 3R 3 Hydroxybutanoyl acyl carrier protein hydro lyase
   3 Hydroxyhexanoyl acp => Trans Hex 2 enoyl acp + H2O  (cytosol)
   Genes: ((HN00_RS04785 or LLMG_RS08935_missing) or (lp_1677_missing or HN00_RS04785)) or (HN00_RS08465 or HN00_RS04785 or HN00_RS04745)

44. Hexanoyl acyl carrier proteinmalonyl CoA C acyltransferase
   Trans Hex 2 enoyl acp + H+ + Nicotinamide adenine dinucleotide - reduced => Hexanoyl acyl carrier protein + Nicotinamide adenine dinucleotide  (cytosol)
   Genes: HN00_RS04725

45. Hexanoyl acyl carrier proteinmalonyl acyl carrier protein C acyltransferase
   H+ + Hexanoyl acyl carrier protein + Malonyl acyl carrier protein => 3 Oxooctanoyl acyl carrier protein + Acyl carrier protein + CO2  (cytosol)
   Genes: HN00_RS04755

46. 3R 3 Hydroxyoctanoyl acyl carrier proteinNADP oxidoreductase
   3 Oxooctanoyl acyl carrier protein + H+ + Nicotinamide adenine dinucleotide phosphate - reduced => 3 Hydroxyoctanoyl acyl carrier protein + Nicotinamide adenine dinucleotide phosphate  (cytosol)
   Genes: HN00_RS02890 or HN00_RS04760

47. 3R 3 Hydroxybutanoyl acyl carrier protein hydro lyase
   3 Hydroxyoctanoyl acyl carrier protein => Trans Oct 2 enoyl acp + H2O  (cytosol)
   Genes: ((HN00_RS04785 or LLMG_RS08935_missing) or (lp_1677_missing or HN00_RS04785)) or (HN00_RS08465 or HN00_RS04785 or HN00_RS04745)

48. Octanoyl acyl carrier proteinmalonyl CoA C acyltransferase
   Trans Oct 2 enoyl acp + H+ + Nicotinamide adenine dinucleotide - reduced => Nicotinamide adenine dinucleotide + Octanoyl acyl carrier protein  (cytosol)
   Genes: HN00_RS04725

49. Octanoyl acyl carrier proteinmalonyl acyl carrier protein C acyltransferase decarboxylating
   H+ + Malonyl acyl carrier protein + Octanoyl acyl carrier protein => 3 Oxodecanoyl acyl carrier protein + Acyl carrier protein + CO2  (cytosol)
   Genes: HN00_RS04755

50. 3R 3 Hydroxydecanoyl acyl carrier proteinNADP oxidoreductase
   3 Oxodecanoyl acyl carrier protein + H+ + Nicotinamide adenine dinucleotide phosphate - reduced => 3R 3 Hydroxydecanoyl acyl carrier protein + Nicotinamide adenine dinucleotide phosphate  (cytosol)
   Genes: HN00_RS02890 or HN00_RS04760

51. 3R 3 Hydroxybutanoyl acyl carrier protein hydro lyase
   3R 3 Hydroxydecanoyl acyl carrier protein => Trans Dec 2 enoyl acyl carrier protein + H2O  (cytosol)
   Genes: ((HN00_RS04785 or LLMG_RS08935_missing) or (lp_1677_missing or HN00_RS04785)) or (HN00_RS08465 or HN00_RS04785 or HN00_RS04745)

52. Decanoyl acyl carrier proteinmalonyl CoA C acyltransferase
   Trans Dec 2 enoyl acyl carrier protein + H+ + Nicotinamide adenine dinucleotide - reduced => Decanoyl acyl carrier protein + Nicotinamide adenine dinucleotide  (cytosol)
   Genes: HN00_RS04725

53. Decanoyl acyl carrier proteinmalonyl acyl carrier protein C acyltransferase
   Decanoyl acyl carrier protein + H+ + Malonyl acyl carrier protein => 3 Oxododecanoyl acyl carrier protein + Acyl carrier protein + CO2  (cytosol)
   Genes: HN00_RS04755

54. 3R 3 Hydroxydodecanoyl acyl carrier proteinNADP oxidoreductase
   3 Oxododecanoyl acyl carrier protein + H+ + Nicotinamide adenine dinucleotide phosphate - reduced => 3 Hydroxydodecanoyl acyl carrier protein + Nicotinamide adenine dinucleotide phosphate  (cytosol)
   Genes: HN00_RS02890 or HN00_RS04760

55. 3R 3 Hydroxybutanoyl acyl carrier protein hydro lyase
   3 Hydroxydodecanoyl acyl carrier protein => Trans Dodec 2 enoyl acyl carrier protein + H2O  (cytosol)
   Genes: ((HN00_RS04785 or LLMG_RS08935_missing) or (lp_1677_missing or HN00_RS04785)) or (HN00_RS08465 or HN00_RS04785 or HN00_RS04745)

56. Dodecanoyl acyl carrier protein malonyl CoA C acyltransferase
   Trans Dodec 2 enoyl acyl carrier protein + H+ + Nicotinamide adenine dinucleotide - reduced => Dodecanoyl acyl carrier protein + Nicotinamide adenine dinucleotide  (cytosol)
   Genes: HN00_RS04725

57. Dodecanoyl acyl carrier proteinmalonyl acyl carrier protein C acyltransferase
   Dodecanoyl acyl carrier protein + H+ + Malonyl acyl carrier protein => 3 Oxotetradecanoyl acyl carrier protein + Acyl carrier protein + CO2  (cytosol)
   Genes: HN00_RS04755

58. 3R 3 Hydroxytetradecanoyl acyl carrier proteinNADP oxidoreductase
   3 Oxotetradecanoyl acyl carrier protein + H+ + Nicotinamide adenine dinucleotide phosphate - reduced => 3R 3 Hydroxytetradecanoyl acyl carrier protein + Nicotinamide adenine dinucleotide phosphate  (cytosol)
   Genes: HN00_RS02890 or HN00_RS04760

59. 3R 3 Hydroxypalmitoyl acyl carrier protein hydro lyase
   3R 3 Hydroxytetradecanoyl acyl carrier protein => Trans Tetradec 2 enoyl acyl carrier protein + H2O  (cytosol)
   Genes: ((HN00_RS04785 or LLMG_RS08935_missing) or (lp_1677_missing or HN00_RS04785)) or (HN00_RS08465 or HN00_RS04785 or HN00_RS04745)

60. Fatty acid enoyl isomerase FabM reaction
   Trans Tetradec 2 enoyl acyl carrier protein <=> Cis Tetradec 2 enoyl acyl carrier protein  (cytosol)

61. Tetradecanoyl acyl carrier proteinmalonyl CoA C acyltransferase
   Trans Tetradec 2 enoyl acyl carrier protein + H+ + Nicotinamide adenine dinucleotide - reduced => Nicotinamide adenine dinucleotide + Tetradecanoyl acyl carrier protein  (cytosol)
   Genes: HN00_RS04725

62. Tetradecanoyl acyl carrier proteinmalonyl acyl carrier protein C acyltransferase
   H+ + Malonyl acyl carrier protein + Tetradecanoyl acyl carrier protein => 3 Oxohexadecanoyl acp + Acyl carrier protein + CO2  (cytosol)
   Genes: HN00_RS04755

63. 3R 3 Hydroxypalmitoyl acyl carrier proteinNADP oxidoreductase
   3 Oxohexadecanoyl acp + H+ + Nicotinamide adenine dinucleotide phosphate - reduced => 3R 3 Hydroxypalmitoyl acyl carrier protein + Nicotinamide adenine dinucleotide phosphate  (cytosol)
   Genes: HN00_RS02890 or HN00_RS04760

64. 3R 3 Hydroxypalmitoyl acyl carrier protein hydro lyase
   3R 3 Hydroxypalmitoyl acyl carrier protein => Trans Hexadec 2 enoyl acyl carrier protein + H2O  (cytosol)
   Genes: ((LLMG_RS08935_missing or HN00_RS04785) or (lp_1677_missing or HN00_RS04785)) or (HN00_RS08465 or HN00_RS04785 or HN00_RS04745)

65. Fatty acid enoyl isomerase FabM reaction
   Trans Hexadec 2 enoyl acyl carrier protein <=> Cis Hexadec 2 enoyl acyl carrier protein  (cytosol)

66. Hexadecanoyl acyl carrier proteinmalonyl CoA C acyltransferase
   Trans Hexadec 2 enoyl acyl carrier protein + H+ + Nicotinamide adenine dinucleotide - reduced => Hexadecanoyl acyl carrier protein + Nicotinamide adenine dinucleotide  (cytosol)
   Genes: HN00_RS04725

67. Hexadecanoyl acyl carrier proteinmalonyl acyl carrier protein C acyltransferase
   H+ + Hexadecanoyl acyl carrier protein + Malonyl acyl carrier protein => 3 Oxooctadecanoyl acp + Acyl carrier protein + CO2  (cytosol)
   Genes: HN00_RS04755

68. 3R 3 Hydroxyoctadecanoyl acyl carrier proteinNADP oxidoreductase
   3 Oxooctadecanoyl acp + H+ + Nicotinamide adenine dinucleotide phosphate - reduced => 3R 3 Hydroxyoctadecanoyl acyl carrier protein + Nicotinamide adenine dinucleotide phosphate  (cytosol)
   Genes: HN00_RS02890 or HN00_RS04760

69. 3R 3 Hydroxyoctadecanoyl acyl carrier protein hydro lyase
   3R 3 Hydroxyoctadecanoyl acyl carrier protein => Trans Octadec 2 enoyl acyl carrier protein + H2O  (cytosol)
   Genes: ((LLMG_RS08935_missing or HN00_RS04785) or (lp_1677_missing or HN00_RS04785)) or (HN00_RS08465 or HN00_RS04785 or HN00_RS04745)

70. Octadecanoyl acyl carrier proteinmalonyl CoA C acyltransferase
   Trans Octadec 2 enoyl acyl carrier protein + H+ + Nicotinamide adenine dinucleotide - reduced => Nicotinamide adenine dinucleotide + Octadecanoyl acyl carrier protein  (cytosol)
   Genes: HN00_RS04725

71. D-mannitol dehydrogenase
   D-Mannitol + Nicotinamide adenine dinucleotide <=> D-Fructose + H+ + Nicotinamide adenine dinucleotide - reduced  (cytosol)
   Genes: HN00_RS06805

72. NADH peroxidase, EC 1.11.1.1
   Hydrogen peroxide + H+ + Nicotinamide adenine dinucleotide - reduced => 2 H2O + Nicotinamide adenine dinucleotide  (cytosol)
   Genes: HN00_RS05835 or (b0606_missing and HN00_RS05615) Closed in the default model.

73. Quinone oxidoreductase
   H+ + Nicotinamide adenine dinucleotide phosphate - reduced + Ubiquinone-8 => Nicotinamide adenine dinucleotide phosphate + Ubiquinol-8  (cytosol)
   Genes: HN00_RS02325

74. NADH oxidase, EC 1.6.3.1, 1.6.3.3
   H+ + Nicotinamide adenine dinucleotide - reduced + O2 => Hydrogen peroxide + Nicotinamide adenine dinucleotide  (cytosol)
   Genes: (LLMG_RS08890_missing or HN00_RS05835) or (lp_0760_missing or lp_0766_missing or lp_1925_missing or lp_1941_missing or HN00_RS05835 or lp_1350_missing)

75. NADH oxidase H2O forming
   2 H+ + 2 Nicotinamide adenine dinucleotide - reduced + O2 => 2 H2O + 2 Nicotinamide adenine dinucleotide  (cytosol)
   Genes: (HN00_RS05835 or LLMG_RS08890_missing) or (lp_0760_missing or lp_0766_missing or lp_1925_missing or lp_1941_missing or HN00_RS05835 or lp_1350_missing) Closed in the default model.

76. Peptidoglycan glycosyltransferase
   Undecaprenyl-diphospho-N-acetylmuramoyl-(N-acetylglucosamine)-L-alanyl-D-glutamyl-L-lysyl-D-alanyl-D-alanine => Peptidoglycan + Undecaprenyl diphosphate  (cytosol)
   Genes: (HN00_RS06495 and HN00_RS07895 and LLMG_RS08445_missing) or (HN00_RS06495 and HN00_RS07895 and HN00_RS06215)

77. Prenyl transferase
   Farnesyl diphosphate + 4 Isopentenyl diphosphate => All-trans-Heptaprenyl diphosphate + 4 Diphosphate  (cytosol)
   Genes: HN00_RS05660

78. Pyrimidine nucleoside phosphorylase pyrimidine nucleoside
   Phosphate + Pyrimidine nucleoside <=> Pyrimidine + Alpha-D-Ribose 1-phosphate  (cytosol)
   Genes: HN00_RS08290

79. quinate dehydrogenase (pyrroloquinoline-quinone)
   PQQ (Pyrroloquinoline-quinone) oxidized form + Quinate => 3-Dehydroquinate + H+ + PQQ (pyrroloquinoline-quinone) reduced form  (cytosol)
   Genes: HN00_RS02880

80. RNA synthesis lactis specific
   0.66 ATP + 0.2 CTP + 0.32 GTP + 0.4 H2O + 0.22 UTP => 0.01 RNA biosynthesis lactis + 0.4 ADP + 0.4 H+ + 0.4 Phosphate + Diphosphate  (cytosol)

81. thiazole phosphate synthesis
   MPT synthase sulfurylated small subunit MoaD SH [default] + 1-deoxy-D-xylulose 5-phosphate [cytosol] + Glycine [cytosol] + Nicotinamide adenine dinucleotide phosphate [cytosol] => 4-Methyl-5-(2-phosphoethyl)-thiazole [cytosol] + MPT synthase small subunit MoaD [default] + CO2 [cytosol] + 2 H2O [cytosol] + 2 H+ [cytosol] + Nicotinamide adenine dinucleotide phosphate - reduced [cytosol]
   Genes: HN00_RS07485

82. Thymidine kinase GTPThymidine
   GTP + Thymidine => DTMP + GDP + H+  (cytosol)
   Genes: HN00_RS01565

83. Aromatic amino acid aminotransferase tyrosine
   4-Methyl-2-oxopentanoate + L-Tyrosine <=> 3-(4-Hydroxyphenyl)pyruvate + L-Leucine  (cytosol)
   Genes: HN00_RS08815

84. Aromatic amino acid aminotransferase tyrosine
   (S)-3-Methyl-2-oxopentanoate + L-Tyrosine <=> 3-(4-Hydroxyphenyl)pyruvate + L-Isoleucine  (cytosol)
   Genes: HN00_RS08815 or HN00_RS04095

85. Aromatic amino acid aminotransferase tyrosine
   Phenylpyruvate + L-Tyrosine <=> 3-(4-Hydroxyphenyl)pyruvate + L-Phenylalanine  (cytosol)
   Genes: HN00_RS08815

86. Aromatic amino acid aminotransferase tyrosine
   Indolepyruvate + L-Tyrosine <=> 3-(4-Hydroxyphenyl)pyruvate + L-Tryptophan  (cytosol)
   Genes: HN00_RS08815 or HN00_RS04095

87. Aromatic amino acid aminotransferase phenylalanine
   Indolepyruvate + L-Phenylalanine <=> Phenylpyruvate + L-Tryptophan  (cytosol)
   Genes: HN00_RS08815

88. Aromatic amino acid aminotransferase phenylalanine
   4-Methyl-2-oxopentanoate + L-Phenylalanine <=> L-Leucine + Phenylpyruvate  (cytosol)
   Genes: HN00_RS08815

89. Aromatic amino acid aminotransferase tryptophan
   4-Methyl-2-oxopentanoate + L-Tryptophan <=> Indolepyruvate + L-Leucine  (cytosol)
   Genes: HN00_RS08815

90. Aromatic amino acid aminotransferase tryptophan
   (S)-3-Methyl-2-oxopentanoate + L-Tryptophan <=> L-Isoleucine + Indolepyruvate  (cytosol)
   Genes: HN00_RS08815 or HN00_RS06160

91. Aromatic amino acid aminotransferase phenylalanine
   (S)-3-Methyl-2-oxopentanoate + L-Phenylalanine <=> L-Isoleucine + Phenylpyruvate  (cytosol)
   Genes: HN00_RS08815

Genes: HN00_RS07320, HN00_RS03655, LLMG_RS08960_missing, HN00_RS00325, HN00_RS05930, lp_1672_missing, HN00_RS04770, HN00_RS06270, HN00_RS09425, HN00_RS09095, HN00_RS01530, HN00_RS04200, lp_1696_missing, HN00_RS02015, lp_1177_missing, lp_1178_missing, lp_1179_missing, HN00_RS00075, lp_1181_missing, lp_1182_missing, lp_1183_missing, lp_1184_missing, lp_1185_missing, HN00_RS05295, HN00_RS05290, HN00_RS05045, lp_1201_missing, lp_1202_missing, lp_1203_missing, lp_1204_missing, lp_1205_missing, HN00_RS05240, lp_1215_missing, lp_1216_missing, lp_1220_missing, lp_1221_missing, lp_1222_missing, lp_1224_missing, lp_1225_missing, lp_1226_missing, lp_1227_missing, lp_2099_missing, lp_2100_missing, lp_2101_missing, lp_2102_missing, lp_2103_missing, lp_2104_missing, lp_2106_missing, lp_2107_missing, lp_2108_missing, HN00_RS00715, LLMG_RS12135_missing, HN00_RS01875, HN00_RS08850, LLMG_RS06170_missing, HN00_RS00315, HN00_RS00310, HN00_RS00300, lp_2017_missing, lp_1406_missing, HN00_RS09055, HN00_RS09290, HN00_RS04725, HN00_RS05655, HN00_RS06710, HN00_RS06705, HN00_RS08220, HN00_RS02100, lp_1731_missing, HN00_RS04185, lp_0826_missing, HN00_RS07050, HN00_RS07045, HN00_RS07055, LLMG_RS00930_missing, HN00_RS06165, HN00_RS04785, LLMG_RS08935_missing, lp_1677_missing, HN00_RS08465, HN00_RS04745, HN00_RS02890, HN00_RS04760, HN00_RS08230, HN00_RS04755, HN00_RS06805, HN00_RS05835, b0606_missing, HN00_RS05615, HN00_RS02325, LLMG_RS08890_missing, lp_0760_missing, lp_0766_missing, lp_1925_missing, lp_1941_missing, lp_1350_missing, HN00_RS06495, HN00_RS07895, LLMG_RS08445_missing, HN00_RS06215, HN00_RS02835, HN00_RS03185, HN00_RS05660, HN00_RS08290, HN00_RS02880, HN00_RS07485, HN00_RS01565, HN00_RS03760, HN00_RS08815, HN00_RS06160, HN00_RS04095